One subsystem of KBase model GCF_000006925.2, a genome-scale metabolic model of Shigella flexneri 2a str. 301: 29 reactions and 10 genes.
The model file names no subsystems; reactions are grouped by the subsystem or pathway that their identifiers have in BiGG, VMH, KEGG or MetaCyc, so a group may be only a fragment of its pathway.

- ATP + H2CO3 + Holo-[carboxylase] ⇌ ADP + Phosphate + H+ + Carboxybiotin-carboxyl-carrier protein in the cytosol. biotin-carboxyl-carrier-protein:carbon-dioxide ligase (ADP-forming) (EC 6.3.4.14), encoded by accB and accC and birA. KEGG R04385.
- NADH + 2 H+ + (2E)-Dodecenoyl-[acp] → NAD + Dodecanoyl-ACP in the cytosol. Dodecanoyl-[acyl-carrier protein]:malonyl-CoA C-acyltransferase(decarboxylating, oxoacyl- and enoyl-reducing) (EC 1.3.1.9, 2.3.1.86), encoded by fabI. KEGG R04724.
- Dodecanoyl-ACP + Malonyl-acyl-carrierprotein- → CO2 + 3-oxotetradecanoyl-acp + ACP in the cytosol. dodecanoyl-[acyl-carrier-protein]:malonyl-[acyl-carrier-protein] C-acyltransferase (decarboxylating) (EC 2.3.1.179, 2.3.1.180, 2.3.1.41), encoded by (fabF and fabH) or fabB. KEGG R04726.
- NADP + HMA ⇌ NADPH + 3-oxotetradecanoyl-acp in the cytosol. (3R)-3-Hydroxytetradecanoyl-[acyl-carrier-protein]:NADP+ oxidoreductase (EC 1.1.1.100, 2.3.1.85, 2.3.1.86), encoded by fabG and fabG. KEGG R04566.
- CoA + H+ + hexadecanoyl-acp ⇌ Palmitoyl-CoA + ACP in the cytosol. [Acyl-carrier-protein] acetyltransferase, encoded by fabD.
- H+ + Malonyl-CoA + ACP ⇌ CoA + Malonyl-acyl-carrierprotein- in the cytosol. Malonyl-CoA:[acyl-carrier-protein] S-malonyltransferase (EC 2.3.1.39, 2.3.1.85, 2.3.1.86), encoded by fabD. KEGG R01626.
- Butyryl-ACP + Malonyl-acyl-carrierprotein- → CO2 + 3-Oxohexanoyl-[acp] + ACP in the cytosol. butyryl-[acyl-carrier protein]:malonyl-[acyl-carrier-protein] C-acyltransferase (decarboxylating) (EC 2.3.1.179, 2.3.1.180, 2.3.1.41), encoded by (fabH and fabF) or fabB. KEGG R04952.
- NADP + D-3-Hydroxyhexanoyl-[acp] ⇌ NADPH + 3-Oxohexanoyl-[acp] in the cytosol. (3R)-3-Hydroxyhexanoyl-[acyl-carrier-protein]:NADP+ oxidoreductase (EC 1.1.1.100, 2.3.1.85, 2.3.1.86), encoded by fabG and fabG. KEGG R04953.
- Acetyl-CoA + ACP ⇌ CoA + Acetyl-ACP in the cytosol. acetyl-CoA:[acyl-carrier-protein] S-acetyltransferase (EC 2.3.1.179, 2.3.1.180, 2.3.1.38), encoded by fabH and fabF. KEGG R01624.
- Malonyl-acyl-carrierprotein- + Acetyl-ACP → CO2 + Acetoacetyl-ACP + ACP in the cytosol. Acyl-[acyl-carrier-protein]:malonyl-[acyl-carrier-protein] C-acyltransferase (decarboxylating) (EC 2.3.1.179, 2.3.1.180, 2.3.1.41), encoded by (fabH and fabF) or fabB. KEGG R04355.
- NADP + (R)-3-Hydroxybutanoyl-[acyl-carrier protein] ⇌ NADPH + Acetoacetyl-ACP in the cytosol. (3R)-3-Hydroxybutanoyl-[acyl-carrier protein]:NADP+ oxidoreductase (EC 1.1.1.100, 2.3.1.85, 2.3.1.86), encoded by fabG and fabG. KEGG R04533.
- H2O + 2 NADP + CO2 + Myristoyl-ACP + ACP → 2 NADPH + 2 H+ + Dodecanoyl-ACP + Malonyl-acyl-carrierprotein- in the cytosol. fatty-acyl-ACP synthase (n-C14:0ACP), mitochondrial, no gene assigned.
- H+ + Hexanoyl-ACP + Malonyl-acyl-carrierprotein- → CO2 + 3-oxooctanoyl-acp + ACP in the cytosol. hexanoyl-[acyl-carrier protein]:malonyl-[acyl-carrier-protein] C-acyltransferase (decarboxylating) (EC 2.3.1.179, 2.3.1.180, 2.3.1.41), encoded by (fabH and fabF) or fabB. KEGG R04957.
- NADP + (R)-3-Hydroxyoctanoyl-[acyl-carrier protein] ⇌ NADPH + H+ + 3-oxooctanoyl-acp in the cytosol. (3R)-3-Hydroxyoctanoyl-[acyl-carrier-protein]:NADP+ oxidoreductase (EC 1.1.1.100, 2.3.1.85, 2.3.1.86), encoded by fabG and fabG. KEGG R04536.
- Decanoyl-ACP + Malonyl-acyl-carrierprotein- → CO2 + 3-oxododecanoyl-acp + ACP in the cytosol. Decanoyl-[acyl-carrier protein]:malonyl-[acyl-carrier-protein] C-acyltransferase (decarboxylating) (EC 2.3.1.179, 2.3.1.180, 2.3.1.41), encoded by (fabH and fabF) or fabB. KEGG R04963.
- NADP + D-3-Hydroxydodecanoyl-[acp] ⇌ NADPH + 3-oxododecanoyl-acp in the cytosol. (3R)-3-Hydroxydodecanoyl-[acyl-carrier-protein]:NADP+ oxidoreductase (EC 1.1.1.100, 2.3.1.85, 2.3.1.86), encoded by fabG and fabG. KEGG R04964.
- Myristoyl-ACP + Malonyl-acyl-carrierprotein- → CO2 + 3-oxohexadecanoyl-acp + ACP in the cytosol. Tetradecanoyl-[acyl-carrier protein]:malonyl-[acyl-carrier-protein] C-acyltransferase (decarboxylating) (EC 2.3.1.179, 2.3.1.180, 2.3.1.41), encoded by (fabH and fabF) or fabB. KEGG R04968.
- NADP + R-3-hydroxypalmitoyl-acyl-carrierprotein- ⇌ NADPH + 3-oxohexadecanoyl-acp in the cytosol. (3R)-3-Hydroxypalmitoyl-[acyl-carrier-protein]:NADP+ oxidoreductase (EC 1.1.1.100, 2.3.1.85, 2.3.1.86), encoded by fabG and fabG. KEGG R04543.
- Octanoyl-ACP + Malonyl-acyl-carrierprotein- → CO2 + 3-oxodecanoyl-acp + ACP in the cytosol. Octanoyl-[acyl-carrier protein]:malonyl-[acyl-carrier-protein] C-acyltransferase (decarboxylating) (EC 2.3.1.179, 2.3.1.180, 2.3.1.41), encoded by (fabH and fabF) or fabB. KEGG R04960.
- NADP + (R)-3-Hydroxydecanoyl-[acyl-carrier protein] ⇌ NADPH + H+ + 3-oxodecanoyl-acp in the cytosol. (3R)-3-Hydroxydecanoyl-[acyl-carrier-protein]:NADP+ oxidoreductase (EC 1.1.1.100, 2.3.1.85, 2.3.1.86), encoded by fabG and fabG. KEGG R04534.
- NADH + 2 H+ + (2E)-Decenoyl-[acp] → NAD + Decanoyl-ACP in the cytosol. Decanoyl-[acyl-carrier protein]:malonyl-CoA C-acyltransferase(decarboxylating, oxoacyl- and enoyl-reducing) (EC 1.3.1.9, 2.3.1.86), encoded by fabI. KEGG R04961.
- NADH + 2 H+ + But-2-enoyl-[acyl-carrier protein] → NAD + Butyryl-ACP in the cytosol. Butyryl-[acyl-carrier protein]:malonyl-CoA C-acyltransferase(decarboxylating, oxoacyl- and enoyl-reducing) (EC 1.3.1.9, 2.3.1.86), encoded by fabI. KEGG R04429.
- NADH + H+ + (2E)-Octadecenoyl-[acp] ⇌ NAD + Stearoyl-[acyl-carrier protein] in the cytosol. rxn07579 (EC 1.3.1.-, 1.3.1.9), encoded by fabI. KEGG R07765.
- ATP + CoA + hexadecenoate → PPi + AMP + Hexadecenoyl-CoA in the cytosol. fatty-acid--CoA ligase (hexadecenoate), peroxisomal, encoded by fadD.
- NADH + H+ + (2E)-Octenoyl-[acp] → NAD + Octanoyl-ACP in the cytosol. Octanoyl-[acyl-carrier protein]:malonyl-CoA C-acyltransferase(decarboxylating, oxoacyl- and enoyl-reducing) (EC 1.3.1.9, 2.3.1.86), encoded by fabI. KEGG R04958.
- ATP + CoA + Palmitate → PPi + AMP + H+ + Palmitoyl-CoA in the cytosol. Palmitate:CoA ligase (AMP-forming) (EC 6.2.1.3), encoded by fadD. KEGG R01280.
- NADH + H+ + (2E)-Hexadecenoyl-[acp] → NAD + hexadecanoyl-acp in the cytosol. Hexadecanoyl-[acyl-carrier protein]:malonyl-CoA C-acyltransferase(decarboxylating, oxoacyl- and enoyl-reducing) (EC 1.3.1.9, 2.3.1.86), encoded by fabI. KEGG R04969.
- NADH + 2 H+ + (2E)-Tetradecenoyl-[acp] → NAD + Myristoyl-ACP in the cytosol. Tetradecanoyl-[acyl-carrier protein]:malonyl-CoA C-acyltransferase(decarboxylating, oxoacyl- and enoyl-reducing) (EC 1.3.1.9, 2.3.1.86), encoded by fabI. KEGG R04966.
- NADH + H+ + (2E)-Hexenoyl-[acp] → NAD + Hexanoyl-ACP in the cytosol. Hexanoyl-[acyl-carrier protein]:malonyl-CoA C-acyltransferase(decarboxylating, oxoacyl- and enoyl-reducing) (EC 1.3.1.9, 2.3.1.86), encoded by fabI. KEGG R04955.

Subsystem: Fatty acid biosynthesis